# Cardiolipin Biosynthesis CL(i-13:0/a-21:0/a-15:0/i-20:0) (SMP0056284, PW057202)

Organism: Homo sapiens
Category: Disease

## Summary
Cardiolipin (CL) is an important component of the inner mitochondrial membrane where it constitutes about 20% of the total lipid composition. It is essential for the optimal function of numerous enzymes that are involved in mitochondrial energy metabolism. (Wikipedia) Cardiolipin biosynthesis occurs mainly in the mitochondria, but there also exists an alternative synthesis route for CDP-diacylglycerol that takes place in the endoplasmic reticulum. This second route may supplement this pathway. All membrane-localized enzymes are coloured dark green in the image. First, dihydroxyacetone phosphate (or glycerone phosphate) from glycolysis is used by the cytosolic enzyme glycerol-3-phosphate dehydrogenase [NAD(+)] to synthesize sn-glycerol 3-phosphate. Second, the mitochondrial outer membrane enzyme glycerol-3-phosphate acyltransferase esterifies an acyl-group to the sn-1 position of sn-glycerol 3-phosphate to form 1-acyl-sn-glycerol 3-phosphate (lysophosphatidic acid or LPA). Third, the enzyme 1-acyl-sn-glycerol-3-phosphate acyltransferase converts LPA into phosphatidic acid (PA or 1,2-diacyl-sn-glycerol 3-phosphate) by esterifying an acyl-group to the sn-2 position of the glycerol backbone. PA is then transferred to the inner mitochondrial membrane to continue cardiolipin synthesis. Fourth, magnesium-dependent phosphatidate cytidylyltransferase catalyzes the conversion of PA into CDP-diacylglycerol. Fifth, CDP-diacylglycerol--glycerol-3-phosphate 3-phosphatidyltransferase synthesizes phosphatidylglycerophosphate (PGP). Sixth, phosphatidylglycerophosphatase and protein-tyrosine phosphatase dephosphorylates PGP to form phosphatidylglycerol (PG). Last, cardiolipin synthase catalyzes the synthesis of cardiolipin by transferring a phosphatidyl group from a second CDP-diacylglycerol to PG. It requires a divalent metal cation cofactor. Newly synthesized cardiolipins undergo remodeling, a process carried out by the enzyme tafazzin. A mutated tafazzin gene disrupts this post-synthetic remodeling and causes Barth syndrome (BTHS), an X-linked human disease (PMID: 16973164). BTHS patients seem to lack acyl specificity and consequently, many potential cardiolipin species can exist (PMID: 16226238).

## Proteins
Phosphatidate cytidylyltransferase 2 (CDS2, O95674); Cardiolipin synthase (CRLS1, Q9UJA2); CDP-diacylglycerol--glycerol-3-phosphate 3-phosphatidyltransferase, mitochondrial (PGS1, Q32NB8); Glycerol-3-phosphate acyltransferase 1, mitochondrial (GPAM, Q9HCL2); Glycerol-3-phosphate dehydrogenase [NAD(+)], cytoplasmic (GPD1, P21695); Phosphatidylglycerophosphatase and protein-tyrosine phosphatase 1 (PTPMT1, Q8WUK0); 1-acyl-sn-glycerol-3-phosphate acyltransferase epsilon (AGPAT5, Q9NUQ2)

## Metabolites
Anteisoheneicosanoyl-CoA; CDP-DG(a-15:0/i-20:0); CDP-DG(i-13:0/a-21:0); CL(i-13:0/a-21:0/a-15:0/i-20:0); Coenzyme A; Cytidine monophosphate; Cytidine triphosphate; Dihydroxyacetone phosphate; Glycerol 3-phosphate; Hydrogen Ion; Isotridecanoyl-CoA; LPA(i-13:0/0:0); NAD; NADH; PA(i-13:0/a-21:0); PG(i-13:0/a-21:0); PGP(i-13:0/a-21:0); Phosphate; Pyrophosphate; Water

## Reactions
1. NADH + Dihydroxyacetone phosphate + Hydrogen Ion => NAD + Glycerol 3-phosphate; catalyst: Glycerol-3-phosphate dehydrogenase [NAD(+)], cytoplasmic (GPD1)
2. Isotridecanoyl-CoA + Glycerol 3-phosphate => Coenzyme A + LPA(i-13:0/0:0); catalyst: Glycerol-3-phosphate acyltransferase 1, mitochondrial (GPAM)
3. LPA(i-13:0/0:0) + Anteisoheneicosanoyl-CoA => Coenzyme A + PA(i-13:0/a-21:0); catalyst: 1-acyl-sn-glycerol-3-phosphate acyltransferase epsilon (AGPAT5)
4. Cytidine triphosphate + PA(i-13:0/a-21:0) => Pyrophosphate + CDP-DG(i-13:0/a-21:0); catalyst: Phosphatidate cytidylyltransferase 2 (CDS2); EC 2.7.7.41
5. CDP-DG(i-13:0/a-21:0) + Glycerol 3-phosphate => Cytidine monophosphate + PGP(i-13:0/a-21:0); catalyst: CDP-diacylglycerol--glycerol-3-phosphate 3-phosphatidyltransferase, mitochondrial (PGS1); EC 2.7.8.5
6. PGP(i-13:0/a-21:0) + Water => PG(i-13:0/a-21:0) + Phosphate; catalyst: Phosphatidylglycerophosphatase and protein-tyrosine phosphatase 1 (PTPMT1)
7. PG(i-13:0/a-21:0) + CDP-DG(a-15:0/i-20:0) => Cytidine monophosphate + CL(i-13:0/a-21:0/a-15:0/i-20:0); catalyst: Cardiolipin synthase (CRLS1)

## Linked pathways
Glycolysis via Dihydroxyacetone phosphate

## References
PMID 16678169, PMID 21173190, PMID 22409430, PMID 18238778, PMID 16460752, PMID 24549054, PMID 7772607, PMID 14702039, PMID 17974005